One subsystem of SRR22360841_bin.2 (ParkinsonLab/Chicken_microbiome), a genome-scale metabolic model of an organism or community that the file does not name: 6 reactions and 1 gene.

reaction | equation | compartment | EC | gene rule | PMID
Lactose galactohydrolase | H2O + LACT → D-Glucose + Galactose | cytosol | 3.2.1.108 | k141_10785_79_1482 | -
Lactose galactohydrolase | H2O + beta-Lactose → beta-D-Glucose + beta D-Galactose | cytosol | 3.2.1.108 | k141_10785_79_1482 | -
Lactose galactohydrolase | H2O + LACT → Galactose + ALPHA-D-GLUCOSE | cytosol | 3.2.1.108 | k141_10785_79_1482 | -
Lactose galactohydrolase | H2O + LACT → ALPHA-D-GLUCOSE + beta D-Galactose | cytosol | 3.2.1.108 | k141_10785_79_1482 | -
Lactase | H2O + LACT → beta-D-Glucose + beta D-Galactose | cytosol | 3.2.1.108 | k141_10785_79_1482 | -
Lactose galactohydrolase | H2O + beta-Lactose → D-Glucose + Galactose | cytosol | 3.2.1.108 | k141_10785_79_1482 | -

Subsystem: lactose degradation III